One subsystem of SRR9220282.asm1 (Gibbons-Lab/2021_microbiome_course_data), a genome-scale metabolic model of an organism or community that the file does not name: 4 reactions and 5 genes.
The model file names no subsystems; reactions are grouped by the subsystem or pathway that their identifiers have in BiGG, VMH, KEGG or MetaCyc, so a group may be only a fragment of its pathway.

1. L-Tryptophan decarboxy-lyase, EC 4.1.1.28
   H+ + L-Tryptophan => CO2 + Tryptamine cytosol  (cytosol)

2. Tryptamine:oxygen oxidoreductase(deaminating)(flavin-containing), EC 1.4.3.21, 1.4.3.22, 1.4.3.4, 1.4.3.5, 1.4.3.6, 1.5.3.17
   H2O + O2 + Tryptamine cytosol => Hydrogen peroxide + Indole 3 acetaldehyde + Ammonium  (cytosol)
   Genes: k141_33_47

3. Aldehyde dehydrogenase (indole-3-acetaldehyde, NAD), EC 1.2.1.3
   H2O + Indole 3 acetaldehyde + Nicotinamide adenine dinucleotide => 2 H+ + Indole 3 acetate + Nicotinamide adenine dinucleotide - reduced  (cytosol)
   Genes: k141_16_68

4. Tryptophan transaminase, EC 2.6.1.27
   2-Oxoglutarate + L-Tryptophan <=> L-Glutamate + Indolepyruvate  (cytosol)
   Genes: k141_23_76 or k141_39_43 or k141_54_132

Genes: k141_16_68, k141_23_76, k141_39_43, k141_54_132, k141_33_47

Subsystem: Tryptophan metabolism